Pentose and glucuronate interconversions in Salmonella enterica subsp enterica serovar Typhimurium str UK 1
Subsystem of AGORA2 Salmonella enterica subsp enterica serovar Typhimurium str UK 1, a genome-scale metabolic model of Salmonella enterica subsp enterica serovar Typhimurium str UK 1, version 2.01. It holds 31 reactions and 53 genes.

reaction | equation | compartment | EC | gene rule | PMID
2DDPENGAL: 2-dehydro-3-deoxy-D-pentonate aldolase | 2-Dehydro-3-deoxy-L-pentonate <-> glycolaldehyde + Pyruvate | cytosol | - | WP_001198742.1 | -
DHDOFGA: 2-Dehydro-3-deoxy-D-fuconate glycolaldehyde | 2-Dehydro-3-deoxy-D-fuconate <-> (R)-lactaldehyde + Pyruvate | cytosol | - | WP_001198742.1 | -
LCARR: lacaldehyde reductase (R-propane-1,2-diol forming) | H+ + (R)-lactaldehyde + NADH <-> (R)-propane-1,2-diol + NAD+ | cytosol | 1.1.1.77 | WP_000009249.1 or WP_000013565.1 or STMUK_RS15005 | -
LCARRy: Lacaldehyde reductase (R-propane-1,2-diol forming), NADPH | H+ + (R)-lactaldehyde + NADPH <-> (R)-propane-1,2-diol + NADP+ | cytosol | 1.1.1.21 | STMUK_RS10570 | -
A5PISO: arabinose-5-phosphate isomerase | D-ribulose 5-phosphate(2-) <-> D-Arabinose 5-phosphate | cytosol | 5.3.1.13 | STMUK_RS16725 or (STMUK_RS15240 or STMUK_RS24875) | -
ARABDPT: ATP:D-arabinose 5-phosphotransferase | D-Arabinose + ATP <-> ADP + D-Arabinose 5-phosphate + H+ | cytosol | - | STMUK_RS19315 | -
ALTRH: altronate hydrolase | D-Altronate -> 2-Dehydro-3-deoxy-D-gluconate + H2O | cytosol | 4.2.1.7 | STMUK_RS03290 | -
DDGLK: 2-dehydro-3-deoxygluconokinase | 2-Dehydro-3-deoxy-D-gluconate + ATP -> 2-Dehydro-3-deoxy-D-gluconate 6-phosphate + ADP + H+ | cytosol | 2.7.1.178, 2.7.1.45 | STMUK_RS18210 | -
DGC3D2: 2-deoxy-D-gluconate 3-dehydrogenase | 2-Dehydro-3-deoxy-D-gluconate + NAD+ <-> 2,5-Diketo-3-deoxy-D-gluconate + H+ + NADH | cytosol | - | WP_000602490.1 or STMUK_RS15235 | -
ARAI: L-arabinose isomerase | L-arabinose <-> L-Ribulose | cytosol | 5.3.1.4 | (STMUK_RS00515 or WP_000151691.1) or (STMUK_RS10835 or STMUK_RS10730 or WP_001170627.1 or STMUK_RS07295 or STMUK_RS20515) | -
DOGDH: 2-deoxy-D-gluconate 3-dehydrogenase | 2-Deoxy-D-gluconate + NAD+ <-> 3-Dehydro-2-deoxy-D-gluconate + H+ + NADH | cytosol | - | WP_000602490.1 or STMUK_RS15235 | -
DRIBI: D ribose aldose ketose isomerase | D-ribose <-> D-ribulose | cytosol | - | STMUK_RS08630 | -
GLACOR: L-Galactono-1,4-lactone:oxygen 3-oxidoreductase | L-Galactono-1,4-lactone + O2 <-> L-ascorbate + Hydrogen peroxide + H+ | cytosol | - | WP_000853952.1 | -
GLCNOR: D-Gluconate:NAD+ 5-oxidoreductase | D-gluconate + NAD+ <-> 5-Dehydro-D-gluconate + H+ + NADH | cytosol | - | WP_000998688.1 | -
GLHAH: D-Galactono-1,4-lactone hydroxyacylhydrolase | gamma-D-Galactonolactone + H2O <-> D-Galactonate + H+ | cytosol | - | WP_000560527.1 | -
GLRNTPT: ATP:D-galacturonate 1-phosphotransferase | ATP + D-Galacturonate <-> ADP + D-Galacturonate 1-phosphate | cytosol | - | WP_000132082.1 | -
GUI1: glucuronate isomerase (D-glucuronate) | D-glucuronate <-> D-Fructuronate | cytosol | 5.3.1.12 | STMUK_RS15850 or WP_000190182.1 | -
MANAO: Mannonate oxidoreductase | D-Mannonate + NAD+ <-> D-Fructuronate + H+ + NADH | cytosol | 1.1.1.57 | (WP_001181258.1 or STMUK_RS07500 or STMUK_RS15575 or STMUK_RS15845) or (WP_000437132.1 or WP_000379524.1) | -
GUI2: glucuronate isomerase (D-galacturonate) | D-Galacturonate <-> D-Tagaturonate | cytosol | 5.3.1.12 | STMUK_RS15850 or WP_000190182.1 | -
KG6PDC: 3-keto-L-gulonate 6-phosphate decarboxylase | 3-keto-L-gulonate-6-phosphate + H+ -> CO2 + L-Xylulose 5-phosphate | cytosol | 4.1.1.85 | STMUK_RS22115 | -
RB5PE: L-ribulose-5-phosphate 3-epimerase | L-Ribulose 5-phosphate <-> L-Xylulose 5-phosphate | cytosol | 5.1.3.22, 5.-.-.- | 990282.4.3636_38.peg or 990282.4.4565_37.peg | -
MNNH: D-mannonate hydrolyase | D-Mannonate -> 2-Dehydro-3-deoxy-D-gluconate + H2O | cytosol | 4.2.1.8 | WP_000815487.1 or STMUK_RS15840 | -
PRKIN: ATP:D-ribulose-5-phosphate 1-phosphotransferase | ATP + D-ribulose 5-phosphate(2-) <-> ADP + H+ + D-Ribulose 1,5-bisphosphate | cytosol | 2.7.1.19 | WP_001274690.1 or STMUK_RS23095 | -
RBP4E: L-ribulose-phosphate 4-epimerase | L-Ribulose 5-phosphate <-> D-xylulose 5-phosphate(2-) | cytosol | 5.1.3.4 | STMUK_RS00510 or WP_000888683.1 | -
RMK2: Rhamnulokinase | ATP + L-xylulose <-> ADP + H+ + L-Xylulose 1-phosphate | cytosol | 2.7.1.5 | STMUK_RS20395 or WP_000143970.1 | -
UCPGPT: UDP galactose:undecaprenyl-phosphate galactose phosphotransferase | Undecaprenyl phosphate + UDP-D-galactose(2-) <-> alpha-D-Galactosyl-diphosphoundecaprenol + UMP | cytosol | - | STMUK_RS10720 or WP_000368707.1 | -
UDPG46HL: UDP-glucose 4,6-hydro-lyase (UDP-4-dehydro-6-deoxy-D-glucose-forming) | UDPglucose <-> H2O + UDP-4-dehydro-6-deoxy-D-glucose | cytosol | - | WP_000815487.1 or STMUK_RS15840 | -
UDPGDr: UDPglucoseNAD+ oxidoreductase | H2O + 2 NAD+ + UDPglucose <-> 3 H+ + 2 NADH + UDP-D-glucuronate | cytosol | 1.1.1.22 | STMUK_RS10710 or WP_000704831.1 | -
XYLI1: xylose isomerase | aldehydo-D-xylose <-> D-xylulose | cytosol | 5.3.1.5 | (WP_001149561.1 or STMUK_RS18465) or (STMUK_RS21265 or WP_000790037.1) | -
3DGUR: 3-Dehydro-L-gulonate:NAD+ 2-oxidoreductase | 3-dehydro-L-gulonate + NADP+ <-> (4R,5S)-4,5,6-trihydroxy-2,3-dioxohexanoate + H+ + NADPH | cytosol | 1.1.1.130 | STMUK_RS18505 or STMUK_RS18505 | -
DOGULNR: 2,3 dioxo-L-gulonate reductase | (4R,5S)-4,5,6-trihydroxy-2,3-dioxohexanoate + H+ + NADH -> 3-dehydro-L-gulonate + NAD+ | cytosol | 1.1.1.- | STMUK_RS18505 or STMUK_RS18505 | -

Genes: WP_001198742.1, STMUK_RS18505, STMUK_RS16725, STMUK_RS15240, STMUK_RS24875, STMUK_RS03290, STMUK_RS19315, STMUK_RS00515, WP_000151691.1, STMUK_RS10835, STMUK_RS10730, WP_001170627.1, STMUK_RS07295, STMUK_RS20515, STMUK_RS18210, WP_000602490.1, STMUK_RS15235, STMUK_RS08630, WP_000853952.1, WP_000998688.1, WP_000560527.1, WP_000132082.1, STMUK_RS15850, WP_000190182.1, STMUK_RS22115, WP_000009249.1, WP_000013565.1, STMUK_RS15005, STMUK_RS10570, WP_001181258.1, STMUK_RS07500, STMUK_RS15575, STMUK_RS15845, WP_000437132.1, WP_000379524.1, WP_000815487.1, STMUK_RS15840, WP_001274690.1, STMUK_RS23095, 990282.4.3636_38.peg, 990282.4.4565_37.peg, STMUK_RS00510, WP_000888683.1, STMUK_RS20395, WP_000143970.1, STMUK_RS10720, WP_000368707.1, STMUK_RS10710, WP_000704831.1, WP_001149561.1, STMUK_RS18465, STMUK_RS21265, WP_000790037.1